Amino sugar and nucleotide sugar metabolism in an organism or community that the file does not name
Subsystem of Thioalkalivibrio_SEED_model (Leosair/MetNet), a genome-scale metabolic model of an organism or community that the file does not name. It holds 11 reactions and 14 genes.
The model file names no subsystems; reactions are grouped by the subsystem or pathway that their identifiers have in BiGG, VMH, KEGG or MetaCyc, so a group may be only a fragment of its pathway.

reaction | equation | compartment | EC | gene rule | PMID
rxn01484_c0: N-Acetyl-D-glucosamine-6-phosphate amidohydrolase | H2O + N-Acetyl-D-glucosamine 6-phosphate ⇌ Acetate + D-Glucosamine phosphate | cytosol_0 | 3.5.1.25 | fig.6666666.1085916.peg.592 | -
rxn01485_c0: D-Glucosamine 1-phosphate 1,6-phosphomutase | D-Glucosamine1-phosphate ⇌ D-Glucosamine phosphate | cytosol_0 | 5.4.2.10 | fig.6666666.1085916.peg.1002 | -
rxn01316_c0: phosphoenolpyruvate N acetyl D mannosamine C 1 carboxyvinyltransferase phosphate hydrolysing 2 carboxy 2 oxoethyl forming | H2O + Phosphoenolpyruvate + N-Acetyl-D-mannosamine → Phosphate + Neu5Ac | cytosol_0 | 2.5.1.56, 4.1.3.19 | fig.6666666.1085916.peg.3172 | -
rxn00827_c0: CTP N acetylneuraminate cytidylyltransferase | CTP + Neu5Ac → PPi + H+ + CMP-N-acetylneuraminate | cytosol_0 | 2.7.7.43 | fig.6666666.1085916.peg.3173 | -
rxn00215_c0: UDP glucose 4 6 hydro lyase UDP 4 dehydro 6 deoxy D glucose forming | UDP-glucose ⇌ H2O + UDP-4-oxo-6-deoxy-D-glucose | cytosol_0 | 4.2.1.76 | fig.6666666.1085916.peg.430 or fig.6666666.1085916.peg.2703 | -
rxn02285_c0: UDP-N-acetylmuramate:NADP+ oxidoreductase | NADP + UDP-MurNAc ⇌ NADPH + H+ + UDP-N-acetylglucosamine enolpyruvate | cytosol_0 | 1.1.1.158, 1.3.1.98 | fig.6666666.1085916.peg.3557 | -
rxn00461_c0: Phosphoenolpyruvate UDP N acetyl D glucosamine 1 carboxyvinyl transferase | UDP-N-acetylglucosamine + Phosphoenolpyruvate ⇌ Phosphate + UDP-N-acetylglucosamine enolpyruvate | cytosol_0 | 2.5.1.7 | fig.6666666.1085916.peg.647 | -
rxn14342_c0: UDP-N-acetyl-D-glucosaminuronate 4-epimerase | UDP-N-acetyl-D-glucosaminouronate ⇌ UDP-N-acetyl-D-galactosaminuronic acid | cytosol_0 | 5.1.3.- | fig.6666666.1085916.peg.1962 | -
rxn01505_c0: N-Acetyl-D-glucosamine 1-phosphate 1,6-phosphomutase | N-Acetyl-D-glucosamine 6-phosphate → N-Acetyl-D-glucosamine1-phosphate | cytosol_0 | 5.4.2.3 | unknown gene | -
rxn00293_c0: UTP:N-acetyl-alpha-D-glucosamine-1-phosphate uridylyltransferase | UTP + N-Acetyl-D-glucosamine1-phosphate ⇌ PPi + UDP-N-acetylglucosamine | cytosol_0 | 2.7.7.23 | fig.6666666.1085916.peg.1612 | -
rxn00295_c0: UDP-N-acetyl-D-glucosamine 4-epimerase | UDP-N-acetylglucosamine ⇌ UDP-N-acetyl-D-galactosamine | cytosol_0 | 5.1.3.2, 5.1.3.7 | fig.6666666.1085916.peg.1993 or fig.6666666.1085916.peg.2383 or fig.6666666.1085916.peg.1604 or fig.6666666.1085916.peg.1704 | -

Genes: fig.6666666.1085916.peg.3173, fig.6666666.1085916.peg.1993, fig.6666666.1085916.peg.2383, fig.6666666.1085916.peg.1604, fig.6666666.1085916.peg.1704, fig.6666666.1085916.peg.592, fig.6666666.1085916.peg.3172, fig.6666666.1085916.peg.430, fig.6666666.1085916.peg.2703, fig.6666666.1085916.peg.3557, fig.6666666.1085916.peg.647, fig.6666666.1085916.peg.1002, fig.6666666.1085916.peg.1962, fig.6666666.1085916.peg.1612